hypotaurine degradation in an organism or community that the file does not name
Subsystem of filtered-Reactions.tbl (DriesClose/Validation-PaRMMoSaHN), a genome-scale metabolic model of an organism or community that the file does not name. It holds 25 reactions and 3 genes.

- H2O + NADP + 2,5-Dioxopentanoate <=> 2 H+ + 2-Oxoglutarate + NADPH in the cytosol. 2,5-dioxopentanoate:NADP+ 5-oxidoreductase (EC 1.2.1.3, 1.1.1.70), encoded by BPNJPA_01710 or BPNJPA_01715 or BPNJPA_14555.
- H2O + NAD + Acetaldehyde => 2 H+ + NADH + Acetate in the cytosol. Acetaldehyde:NAD+ oxidoreductase (EC 1.2.1.3, 1.1.1.70), encoded by BPNJPA_01710 or BPNJPA_01715 or BPNJPA_14555.
- 2 H+ + NADH + beta-Alanine <=> H2O + NAD + 3-Aminopropanal in the cytosol. 3-aminopropanal:NAD+ oxidoreductase (EC 1.2.1.3, 1.1.1.70), encoded by BPNJPA_01710 or BPNJPA_01715 or BPNJPA_14555.
- H2O + NAD + D-Glyceraldehyde => 2 H+ + NADH + Glycerate in the cytosol. D-Glyceraldehyde:NAD+ oxidoreductase (EC 1.2.1.3, 1.1.1.70), encoded by BPNJPA_01710 or BPNJPA_01715 or BPNJPA_14555.
- H2O + NADP + 4-Aminobutanal => 2 H+ + NADPH + GABA in the cytosol. 4-Aminobutyraldehyde:NAD+ oxidoreductase (EC 1.2.1.3, 1.1.1.70), encoded by BPNJPA_01710 or BPNJPA_01715 or BPNJPA_14555.
- H2O + NAD + 4-Aminobutanal => 2 H+ + NADH + GABA in the cytosol. 4-aminobutanal:NAD+ 1-oxidoreductase (EC 1.2.1.3, 1.1.1.70), encoded by BPNJPA_01710 or BPNJPA_01715 or BPNJPA_14555.
- H2O + NAD + Indoleacetaldehyde <=> 2 H+ + NADH + Indoleacetate in the cytosol. Indole-3-acetaldehyde:NAD+ oxidoreductase (EC 1.2.1.3, 1.1.1.70), encoded by BPNJPA_01710 or BPNJPA_01715 or BPNJPA_14555.
- H2O + NAD + 2-Propyn-1-al <=> 2 H+ + NADH + Propynoate in the cytosol. 2-Propyn-1-al:NAD+ oxidoreductase (EC 1.2.1.3, 1.1.1.70), encoded by BPNJPA_01710 or BPNJPA_01715 or BPNJPA_14555.
- 2 H2O + NAD + Glucurone => 3 H+ + NADH + D-Glucarate in the cytosol. D-Glucuronolactone:NAD+ oxidoreductase (EC 1.2.1.3, 1.1.1.70), encoded by BPNJPA_01710 or BPNJPA_01715 or BPNJPA_14555.
- H2O + NAD + 4-Trimethylammoniobutanal <=> 2 H+ + NADH + gamma-butyrobetaine in the cytosol. 4-Trimethylammoniobutanal:NAD+ 1-oxidoreductase (EC 1.2.1.3, 1.1.1.70), encoded by BPNJPA_01710 or BPNJPA_01715 or BPNJPA_14555.
- H2O + NAD + Protocatechuatealdehyde <=> 2 H+ + NADH + Homoprotocatechuate in the cytosol. 3,4-Dihydroxyphenylacetaldehyde:NAD+ oxidoreductase (EC 1.2.1.3, 1.1.1.70), encoded by BPNJPA_01710 or BPNJPA_01715 or BPNJPA_14555.
- H2O + NAD + 3-Oxo-2-methylpropanoate <=> 2 H+ + NADH + Methylmalonate in the cytosol. (S)-Methylmalonate semialdehyde:NAD+ oxidoreductase (EC 1.2.1.3, 1.1.1.70), encoded by BPNJPA_01710 or BPNJPA_01715 or BPNJPA_14555.
- H2O + NAD + Imidazole acetaldehyde <=> 2 H+ + NADH + 4-Imidazoleacetate in the cytosol. Imidazole acetaldehyde:NAD+ oxidoreductase (EC 1.2.1.3, 1.1.1.70), encoded by BPNJPA_01710 or BPNJPA_01715 or BPNJPA_14555.
- H2O + NAD + 3alpha,7alpha-Dihydroxy-5beta-cholestan-26-al <=> 2 H+ + NADH + 3alpha,7alpha-Dihydroxy-5beta-cholestanate in the cytosol. 3alpha,7alpha-Dihydroxy-5beta-cholestan-26-al:NAD+ oxidoreductase (EC 1.2.1.3, 1.1.1.70), encoded by BPNJPA_01710 or BPNJPA_01715 or BPNJPA_14555.
- H2O + NAD + 3,4-Dihydroxymandelaldehyde <=> 2 H+ + NADH + Dihydroxymandelic acid in the cytosol. 3,4-Dihydroxymandelaldehyde:NAD+ oxidoreductase (EC 1.2.1.3, 1.1.1.70), encoded by BPNJPA_01710 or BPNJPA_01715 or BPNJPA_14555.
- H2O + NAD + 3-Methoxy-4-hydroxyphenylglycolaldehyde <=> 2 H+ + NADH + Vanillylmandelic acid in the cytosol. 3-Methoxy-4-hydroxyphenylglycolaldehyde:NAD+ oxidoreductase (EC 1.2.1.3, 1.1.1.70), encoded by BPNJPA_01710 or BPNJPA_01715 or BPNJPA_14555.
- H2O + NAD + 5-Hydroxyindoleacetaldehyde <=> 2 H+ + NADH + 5-Hydroxyindoleacetate in the cytosol. 5-Hydroxyindoleacetaldehyde:NAD+ oxidoreductase (EC 1.2.1.3, 1.1.1.70), encoded by BPNJPA_01710 or BPNJPA_01715 or BPNJPA_14555.
- H2O + NAD + N4-Acetylaminobutanal <=> 2 H+ + NADH + 4-Acetamidobutanoate in the cytosol. N4-Acetylaminobutanal:NAD+ oxidoreductase (EC 1.2.1.3, 1.1.1.70), encoded by BPNJPA_01710 or BPNJPA_01715 or BPNJPA_14555.
- H2O + NAD + 2-Chloroethanal <=> 2 H+ + NADH + Chloroacetic acid in the cytosol. Chloroacetaldehyde:NAD+ oxidoreductase (EC 1.2.1.3, 1.1.1.70), encoded by BPNJPA_01710 or BPNJPA_01715 or BPNJPA_14555.
- H2O + NAD + Perillaldehyde <=> 2 H+ + NADH + Perillic acid in the cytosol. Aldehyde:NAD+ oxidoreductase (EC 1.2.1.3, 1.1.1.70), encoded by BPNJPA_01710 or BPNJPA_01715 or BPNJPA_14555.
- H2O + NAD + octanal <=> 2 H+ + NADH + octanoate in the cytosol. 1-octanal dehydrogenase (NAD+) (EC 1.2.1.3, 1.1.1.70), encoded by BPNJPA_01710 or BPNJPA_01715 or BPNJPA_14555.
- H2O + NAD + 1-Octanal <=> 2 H+ + NADH + octanoate in the cytosol. fatty aldehyde dehydrogenase (EC 1.2.1.3, 1.1.1.70), encoded by BPNJPA_01710 or BPNJPA_01715 or BPNJPA_14555.
- H2O + NADP + Acetaldehyde => 2 H+ + NADPH + Acetate in the cytosol. aldehyde dehydrogenase, putative / antiquitin, putative (EC 1.2.1.3, 1.1.1.70), encoded by BPNJPA_01710 or BPNJPA_01715 or BPNJPA_14555.
- H2O + NAD + 3-Butyn-1-al <=> 2 H+ + NADH + 3-Butynoate in the cytosol. 3-Butyn-1-al:NAD+ oxidoreductase (EC 1.2.1.3, 1.1.1.70), encoded by BPNJPA_01710 or BPNJPA_01715 or BPNJPA_14555.
- H2O + NAD + 2-Oxopropanal => Pyruvate + 2 H+ + NADH in the cytosol. ALDEHYDE DEHYDROGENASE (EC 1.2.1.3, 1.1.1.70), encoded by BPNJPA_01710 or BPNJPA_01715 or BPNJPA_14555.